SRR9220221.asm1 (Gibbons-Lab/2021_microbiome_course_data): Carbohydrate Metabolism
Organism: an organism or community that the file does not name
10 reactions and 8 genes.
The model file names no subsystems; reactions are grouped by the subsystem or pathway that their identifiers have in BiGG, VMH, KEGG or MetaCyc, so a group may be only a fragment of its pathway.

1. 6-phospho-beta-galactosidase (6PGALSZ_1)
   H2O + Lactose-6-phosphate <-> D-Galactose 6-phosphate + Beta-D-Glucose  (cytosol)
   Genes: k141_48_22

2. ATP D-glucose 6-phosphotransferase (GLCBPP)
   ATP + Beta-D-Glucose -> ADP + Beta D glucose 6 phosphate + H+  (cytosol)
   Genes: k141_240_30

3. Arbutin 6-phosphate glucohydrolase (AB6PGH_1)
   Arbutin 6-phosphate + H2O -> Beta D glucose 6 phosphate + Hydroquinone  (cytosol)
   Genes: k141_108_24

4. Acetate CoA ligase AMP-forming (ACOAM)
   Acetate + ATP -> Acetyl adenylate + Diphosphate  (cytosol)
   Genes: k141_103_112

5. Acetyl adenylate CoA ligase AMP-forming (AACLAM)
   Acetyl adenylate + Coenzyme A <-> Acetyl-CoA + AMP  (cytosol)
   Genes: k141_103_112

6. Hexokinase (D-glucose:ATP) (HEX1_1)
   ATP + D-Glucose -> ADP + D-Glucose 6-phosphate + H+  (cytosol)
   Genes: k141_240_30

7. Hexokinase (D-fructose:ATP) (HEX7_1)
   ATP + D-Fructose -> ADP + D-Fructose 6-phosphate + H+  (cytosol)
   Genes: k141_170_24

8. NAD synthase (nh3) (NADS1_1)
   ATP + Deamino-NAD+ + Ammonium -> AMP + Nicotinamide adenine dinucleotide + Diphosphate + H+  (cytosol)
   Genes: k141_103_48

9. Ribokinase reversible (RBK2)
   ATP + D-Ribose -> ADP + Alpha-D-Ribose 5-phosphate + H+  (cytosol)
   Genes: k141_49_6

10. Tagatose-6-phosphate kinase (T6PK)
   ATP + D-Tagatose 6-phosphate -> ADP + D-Tagatose 1,6-biphosphate + H+  (cytosol)
   Genes: k141_170_22

Genes: k141_48_22, k141_103_112, k141_108_24, k141_240_30, k141_170_24, k141_103_48, k141_49_6, k141_170_22